GCA_000828055.2 (dienerlab/2026_strain_course): L-histidine biosynthesis
Organism: an organism or community that the file does not name
11 reactions and 13 genes.

- ATP + PRPP -> PPi + H+ + Phosphoribosyl-ATP in the cytosol. 1-(5-phospho-D-ribosyl)-ATP:diphosphate phospho-alpha-D-ribosyl-transferase (EC 2.4.2.17), encoded by CP010523_2_1649 or CP010523_2_1651.
- H2O + Phosphoribosyl-ATP -> PPi + 2 H+ + Phosphoribosyl-AMP in the cytosol. Phosphoribosyl-ATP pyrophosphohydrolase (EC 3.6.1.31), encoded by CP010523_2_1644.
- H2O + Phosphoribosyl-AMP <-> phosphoribosylformiminoaicar-phosphate in the cytosol. 1-(5-phospho-D-ribosyl)-AMP 1,6-hydrolase (EC 3.5.4.19), encoded by CP010523_2_1644.
- H+ + phosphoribosylformiminoaicar-phosphate <-> phosphoribulosylformimino-AICAR-phosphate in the cytosol. N-(5'-Phospho-D-ribosylformimino)-5-amino-1- (5''-phospho-D-ribosyl)-4-imidazolecarboxamide ketol-isomerase (EC 5.3.1.16), encoded by CP010523_2_1646 or CP010523_2_2581 or CP010523_2_2703.
- 2 H+ + L-Glutamate + D-erythro-imidazol-glycerol-phosphate + AICAR <-> L-Glutamine + phosphoribulosylformimino-AICAR-phosphate in the cytosol. Imidazole-glycerol-3-phosphate synthase (EC 4.3.2.10), encoded by CP010523_2_1645 and CP010523_2_1647.
- H2O + L-histidinol-phosphate -> Phosphate + L-Histidinol in the cytosol. L-Histidinol-phosphate phosphohydrolase (EC 3.1.3.15), encoded by CP010523_2_1030 or CP010523_2_115 or CP010523_2_1648 or CP010523_2_4054.
- H2O + 2 NAD + L-Histidinol -> 3 H+ + 2 NADH + L-Histidine in the cytosol. L-Histidinol:NAD+ oxidoreductase (EC 1.1.1.23), encoded by CP010523_2_1650.
- NAD + L-Histidinol <-> H+ + NADH + L-Histidinal in the cytosol. L-Histidinol:NAD+ oxidoreductase (EC 1.1.1.23), encoded by CP010523_2_1650.
- H2O + NAD + L-Histidinal -> 2 H+ + NADH + L-Histidine in the cytosol. L-Histidinal:NAD+ oxidoreductase (EC 1.1.1.23), encoded by CP010523_2_1650.
- 2-Oxoglutarate + L-histidinol-phosphate <-> L-Glutamate + imidazole acetol-phosphate in the cytosol. 5-Amino-2-oxopentanoate:2-oxoglutarate aminotransferase (EC 2.6.1.9), encoded by CP010523_2_1649.
- D-erythro-imidazol-glycerol-phosphate -> H2O + imidazole acetol-phosphate in the cytosol. D-erythro-1-(Imidazol-4-yl)glycerol 3-phosphate hydro-lyase (EC 4.2.1.19), encoded by CP010523_2_1648.